One subsystem of AGORA2 Helicobacter pylori NQ4044, a genome-scale metabolic model of Helicobacter pylori NQ4044, version 2.01: 3 reactions and 4 genes.
Reactions are grouped by the subsystem they have in other AGORA2 strains.

1. Aminobutyraldehyde Dehydrogenase, EC 1.2.1.-, 1.2.1.19, 1.2.1.3
   4-Aminobutanal + Water + Nicotinamide adenine dinucleotide → 4-Aminobutanoate + 2 proton + Nicotinamide adenine dinucleotide - reduced  (cytoplasm)
   Genes: WP_000860961.1 or AYS04_RS06590

2. Aspartate 1-Decarboxylase, EC 4.1.1.11, 4.1.1.15
   L-aspartate + proton → beta-alanine + Carbon dioxide  (cytoplasm)
   Genes: 992028.3.114.peg

3. beta-Alanyl-N(pai)-methyl-L-histidine hydrolase
   Anserine + Water ⇌ 3-Methylhistidine + beta-alanine  (cytoplasm)
   Genes: AYS04_RS02570

Subsystem: Beta-alanine metabolism